Organism: Homo sapiens

Reactions catalysed
PA(22:5(4Z,7Z,10Z,13Z,16Z)/14:0) + Water => DG(22:5(4Z,7Z,10Z,13Z,16Z)/14:0/0:0) + Phosphate
PA(22:5(4Z,7Z,10Z,13Z,16Z)/15:0) + Water => DG(22:5(4Z,7Z,10Z,13Z,16Z)/15:0/0:0) + Phosphate
PA(22:5(4Z,7Z,10Z,13Z,16Z)/16:0) + Water => DG(22:5(4Z,7Z,10Z,13Z,16Z)/16:0/0:0) + Phosphate
PA(22:5(4Z,7Z,10Z,13Z,16Z)/18:0) + Water => DG(22:5(4Z,7Z,10Z,13Z,16Z)/18:0/0:0) + Phosphate
PA(22:5(4Z,7Z,10Z,13Z,16Z)/20:0) + Water => DG(22:5(4Z,7Z,10Z,13Z,16Z)/20:0/0:0) + Phosphate
PA(22:5(4Z,7Z,10Z,13Z,16Z)/22:0) + Water => DG(22:5(4Z,7Z,10Z,13Z,16Z)/22:0/0:0) + Phosphate
PA(22:5(4Z,7Z,10Z,13Z,16Z)/24:0) + Water => DG(22:5(4Z,7Z,10Z,13Z,16Z)/24:0/0:0) + Phosphate
PA(22:5(4Z,7Z,10Z,13Z,16Z)/14:1(9Z)) + Water => DG(22:5(4Z,7Z,10Z,13Z,16Z)/14:1(9Z)/0:0) + Phosphate
PA(22:5(4Z,7Z,10Z,13Z,16Z)/16:1(9Z)) + Water => DG(22:5(4Z,7Z,10Z,13Z,16Z)/16:1(9Z)/0:0) + Phosphate
PA(22:5(4Z,7Z,10Z,13Z,16Z)/18:1(11Z)) + Water => DG(22:5(4Z,7Z,10Z,13Z,16Z)/18:1(11Z)/0:0) + Phosphate
PA(22:5(4Z,7Z,10Z,13Z,16Z)/18:1(9Z)) + Water => DG(22:5(4Z,7Z,10Z,13Z,16Z)/18:1(9Z)/0:0) + Phosphate
PA(22:5(4Z,7Z,10Z,13Z,16Z)/20:1(11Z)) + Water => DG(22:5(4Z,7Z,10Z,13Z,16Z)/20:1(11Z)/0:0) + Phosphate
PA(22:5(4Z,7Z,10Z,13Z,16Z)/20:3(5Z,8Z,11Z)) + Water => DG(22:5(4Z,7Z,10Z,13Z,16Z)/20:3(5Z,8Z,11Z)/0:0) + Phosphate
PA(22:5(4Z,7Z,10Z,13Z,16Z)/22:1(13Z)) + Water => DG(22:5(4Z,7Z,10Z,13Z,16Z)/22:1(13Z)/0:0) + Phosphate
PA(22:5(4Z,7Z,10Z,13Z,16Z)/24:1(15Z)) + Water => DG(22:5(4Z,7Z,10Z,13Z,16Z)/24:1(15Z)/0:0) + Phosphate
PA(22:5(4Z,7Z,10Z,13Z,16Z)/18:2(9Z,12Z)) + Water => DG(22:5(4Z,7Z,10Z,13Z,16Z)/18:2(9Z,12Z)/0:0) + Phosphate
PA(22:5(4Z,7Z,10Z,13Z,16Z)/18:3(6Z,9Z,12Z)) + Water => DG(22:5(4Z,7Z,10Z,13Z,16Z)/18:3(6Z,9Z,12Z)/0:0) + Phosphate
PA(22:5(4Z,7Z,10Z,13Z,16Z)/20:4(5Z,8Z,11Z,14Z)) + Water => DG(22:5(4Z,7Z,10Z,13Z,16Z)/20:4(5Z,8Z,11Z,14Z)/0:0) + Phosphate
PA(22:5(4Z,7Z,10Z,13Z,16Z)/22:2(13Z,16Z)) + Water => DG(22:5(4Z,7Z,10Z,13Z,16Z)/22:2(13Z,16Z)/0:0) + Phosphate
PA(22:5(4Z,7Z,10Z,13Z,16Z)/22:4(7Z,10Z,13Z,16Z)) + Water => DG(22:5(4Z,7Z,10Z,13Z,16Z)/22:4(7Z,10Z,13Z,16Z)/0:0) + Phosphate
PA(22:5(4Z,7Z,10Z,13Z,16Z)/22:5(4Z,7Z,10Z,13Z,16Z)) + Water => DG(22:5(4Z,7Z,10Z,13Z,16Z)/22:5(4Z,7Z,10Z,13Z,16Z)/0:0) + Phosphate
PA(22:5(4Z,7Z,10Z,13Z,16Z)/18:3(9Z,12Z,15Z)) + Water => DG(22:5(4Z,7Z,10Z,13Z,16Z)/18:3(9Z,12Z,15Z)/0:0) + Phosphate
PA(22:5(4Z,7Z,10Z,13Z,16Z)/18:4(6Z,9Z,12Z,15Z)) + Water => DG(22:5(4Z,7Z,10Z,13Z,16Z)/18:4(6Z,9Z,12Z,15Z)/0:0) + Phosphate
PA(22:5(4Z,7Z,10Z,13Z,16Z)/20:4(8Z,11Z,14Z,17Z)) + Water => DG(22:5(4Z,7Z,10Z,13Z,16Z)/20:4(8Z,11Z,14Z,17Z)/0:0) + Phosphate
PA(22:5(4Z,7Z,10Z,13Z,16Z)/20:5(5Z,8Z,11Z,14Z,17Z)) + Water => DG(22:5(4Z,7Z,10Z,13Z,16Z)/20:5(5Z,8Z,11Z,14Z,17Z)/0:0) + Phosphate
PA(22:5(4Z,7Z,10Z,13Z,16Z)/22:5(7Z,10Z,13Z,16Z,19Z)) + Water => DG(22:5(4Z,7Z,10Z,13Z,16Z)/22:5(7Z,10Z,13Z,16Z,19Z)/0:0) + Phosphate
PA(22:5(4Z,7Z,10Z,13Z,16Z)/22:6(4Z,7Z,10Z,13Z,16Z,19Z)) + Water => DG(22:5(4Z,7Z,10Z,13Z,16Z)/22:6(4Z,7Z,10Z,13Z,16Z,19Z)/0:0) + Phosphate
PA(18:3(9Z,12Z,15Z)/15:0) + Water => DG(18:3(9Z,12Z,15Z)/15:0/0:0) + Phosphate
PA(18:3(9Z,12Z,15Z)/20:0) + Water => DG(18:3(9Z,12Z,15Z)/20:0/0:0) + Phosphate
PA(18:3(9Z,12Z,15Z)/22:0) + Water => DG(18:3(9Z,12Z,15Z)/22:0/0:0) + Phosphate
PA(18:3(9Z,12Z,15Z)/24:0) + Water => DG(18:3(9Z,12Z,15Z)/24:0/0:0) + Phosphate
PA(18:3(9Z,12Z,15Z)/14:1(9Z)) + Water => DG(18:3(9Z,12Z,15Z)/14:1(9Z)/0:0) + Phosphate
PA(18:3(9Z,12Z,15Z)/16:1(9Z)) + Water => DG(18:3(9Z,12Z,15Z)/16:1(9Z)/0:0) + Phosphate
PA(18:3(9Z,12Z,15Z)/20:1(11Z)) + Water => DG(18:3(9Z,12Z,15Z)/20:1(11Z)/0:0) + Phosphate
PA(18:3(9Z,12Z,15Z)/20:3(5Z,8Z,11Z)) + Water => DG(18:3(9Z,12Z,15Z)/20:3(5Z,8Z,11Z)/0:0) + Phosphate
PA(18:3(9Z,12Z,15Z)/22:1(13Z)) + Water => DG(18:3(9Z,12Z,15Z)/22:1(13Z)/0:0) + Phosphate
PA(18:3(9Z,12Z,15Z)/24:1(15Z)) + Water => DG(18:3(9Z,12Z,15Z)/24:1(15Z)/0:0) + Phosphate
PA(18:3(9Z,12Z,15Z)/18:3(6Z,9Z,12Z)) + Water => DG(18:3(9Z,12Z,15Z)/18:3(6Z,9Z,12Z)/0:0) + Phosphate
PA(18:3(9Z,12Z,15Z)/22:2(13Z,16Z)) + Water => DG(18:3(9Z,12Z,15Z)/22:2(13Z,16Z)/0:0) + Phosphate
PA(18:3(9Z,12Z,15Z)/22:4(7Z,10Z,13Z,16Z)) + Water => DG(18:3(9Z,12Z,15Z)/22:4(7Z,10Z,13Z,16Z)/0:0) + Phosphate
PA(18:3(9Z,12Z,15Z)/22:5(4Z,7Z,10Z,13Z,16Z)) + Water => DG(18:3(9Z,12Z,15Z)/22:5(4Z,7Z,10Z,13Z,16Z)/0:0) + Phosphate
PA(18:3(9Z,12Z,15Z)/18:4(6Z,9Z,12Z,15Z)) + Water => DG(18:3(9Z,12Z,15Z)/18:4(6Z,9Z,12Z,15Z)/0:0) + Phosphate
PA(18:3(9Z,12Z,15Z)/20:4(8Z,11Z,14Z,17Z)) + Water => DG(18:3(9Z,12Z,15Z)/20:4(8Z,11Z,14Z,17Z)/0:0) + Phosphate
PA(18:3(9Z,12Z,15Z)/20:5(5Z,8Z,11Z,14Z,17Z)) + Water => DG(18:3(9Z,12Z,15Z)/20:5(5Z,8Z,11Z,14Z,17Z)/0:0) + Phosphate
PA(18:3(9Z,12Z,15Z)/22:5(7Z,10Z,13Z,16Z,19Z)) + Water => DG(18:3(9Z,12Z,15Z)/22:5(7Z,10Z,13Z,16Z,19Z)/0:0) + Phosphate
PA(18:3(9Z,12Z,15Z)/22:6(4Z,7Z,10Z,13Z,16Z,19Z)) + Water => DG(18:3(9Z,12Z,15Z)/22:6(4Z,7Z,10Z,13Z,16Z,19Z)/0:0) + Phosphate
PA(18:4(6Z,9Z,12Z,15Z)/14:0) + Water => DG(18:4(6Z,9Z,12Z,15Z)/14:0/0:0) + Phosphate
PA(18:4(6Z,9Z,12Z,15Z)/15:0) + Water => DG(18:4(6Z,9Z,12Z,15Z)/15:0/0:0) + Phosphate
PA(18:4(6Z,9Z,12Z,15Z)/16:0) + Water => DG(18:4(6Z,9Z,12Z,15Z)/16:0/0:0) + Phosphate
PA(18:4(6Z,9Z,12Z,15Z)/18:0) + Water => DG(18:4(6Z,9Z,12Z,15Z)/18:0/0:0) + Phosphate
PA(18:4(6Z,9Z,12Z,15Z)/20:0) + Water => DG(18:4(6Z,9Z,12Z,15Z)/20:0/0:0) + Phosphate
PA(18:4(6Z,9Z,12Z,15Z)/22:0) + Water => DG(18:4(6Z,9Z,12Z,15Z)/22:0/0:0) + Phosphate
PA(18:4(6Z,9Z,12Z,15Z)/24:0) + Water => DG(18:4(6Z,9Z,12Z,15Z)/24:0/0:0) + Phosphate
PA(18:4(6Z,9Z,12Z,15Z)/14:1(9Z)) + Water => DG(18:4(6Z,9Z,12Z,15Z)/14:1(9Z)/0:0) + Phosphate
PA(18:4(6Z,9Z,12Z,15Z)/16:1(9Z)) + Water => DG(18:4(6Z,9Z,12Z,15Z)/16:1(9Z)/0:0) + Phosphate
PA(18:4(6Z,9Z,12Z,15Z)/18:1(11Z)) + Water => DG(18:4(6Z,9Z,12Z,15Z)/18:1(11Z)/0:0) + Phosphate
PA(18:4(6Z,9Z,12Z,15Z)/18:1(9Z)) + Water => DG(18:4(6Z,9Z,12Z,15Z)/18:1(9Z)/0:0) + Phosphate
PA(18:4(6Z,9Z,12Z,15Z)/20:1(11Z)) + Water => DG(18:4(6Z,9Z,12Z,15Z)/20:1(11Z)/0:0) + Phosphate
PA(18:4(6Z,9Z,12Z,15Z)/20:3(5Z,8Z,11Z)) + Water => DG(18:4(6Z,9Z,12Z,15Z)/20:3(5Z,8Z,11Z)/0:0) + Phosphate
PA(18:4(6Z,9Z,12Z,15Z)/22:1(13Z)) + Water => DG(18:4(6Z,9Z,12Z,15Z)/22:1(13Z)/0:0) + Phosphate
PA(18:4(6Z,9Z,12Z,15Z)/24:1(15Z)) + Water => DG(18:4(6Z,9Z,12Z,15Z)/24:1(15Z)/0:0) + Phosphate
PA(18:4(6Z,9Z,12Z,15Z)/18:2(9Z,12Z)) + Water => DG(18:4(6Z,9Z,12Z,15Z)/18:2(9Z,12Z)/0:0) + Phosphate
PA(18:4(6Z,9Z,12Z,15Z)/18:3(6Z,9Z,12Z)) + Water => DG(18:4(6Z,9Z,12Z,15Z)/18:3(6Z,9Z,12Z)/0:0) + Phosphate
PA(18:4(6Z,9Z,12Z,15Z)/20:4(5Z,8Z,11Z,14Z)) + Water => DG(18:4(6Z,9Z,12Z,15Z)/20:4(5Z,8Z,11Z,14Z)/0:0) + Phosphate
PA(18:4(6Z,9Z,12Z,15Z)/22:2(13Z,16Z)) + Water => DG(18:4(6Z,9Z,12Z,15Z)/22:2(13Z,16Z)/0:0) + Phosphate
PA(18:4(6Z,9Z,12Z,15Z)/22:4(7Z,10Z,13Z,16Z)) + Water => DG(18:4(6Z,9Z,12Z,15Z)/22:4(7Z,10Z,13Z,16Z)/0:0) + Phosphate
PA(18:4(6Z,9Z,12Z,15Z)/22:5(4Z,7Z,10Z,13Z,16Z)) + Water => DG(18:4(6Z,9Z,12Z,15Z)/22:5(4Z,7Z,10Z,13Z,16Z)/0:0) + Phosphate
PA(18:4(6Z,9Z,12Z,15Z)/18:3(9Z,12Z,15Z)) + Water => DG(18:4(6Z,9Z,12Z,15Z)/18:3(9Z,12Z,15Z)/0:0) + Phosphate
PA(18:4(6Z,9Z,12Z,15Z)/18:4(6Z,9Z,12Z,15Z)) + Water => DG(18:4(6Z,9Z,12Z,15Z)/18:4(6Z,9Z,12Z,15Z)/0:0) + Phosphate
PA(18:4(6Z,9Z,12Z,15Z)/20:4(8Z,11Z,14Z,17Z)) + Water => DG(18:4(6Z,9Z,12Z,15Z)/20:4(8Z,11Z,14Z,17Z)/0:0) + Phosphate
PA(18:4(6Z,9Z,12Z,15Z)/20:5(5Z,8Z,11Z,14Z,17Z)) + Water => DG(18:4(6Z,9Z,12Z,15Z)/20:5(5Z,8Z,11Z,14Z,17Z)/0:0) + Phosphate
PA(18:4(6Z,9Z,12Z,15Z)/22:5(7Z,10Z,13Z,16Z,19Z)) + Water => DG(18:4(6Z,9Z,12Z,15Z)/22:5(7Z,10Z,13Z,16Z,19Z)/0:0) + Phosphate
PA(18:4(6Z,9Z,12Z,15Z)/22:6(4Z,7Z,10Z,13Z,16Z,19Z)) + Water => DG(18:4(6Z,9Z,12Z,15Z)/22:6(4Z,7Z,10Z,13Z,16Z,19Z)/0:0) + Phosphate
PA(20:4(8Z,11Z,14Z,17Z)/14:0) + Water => DG(20:4(8Z,11Z,14Z,17Z)/14:0/0:0) + Phosphate
PA(20:4(8Z,11Z,14Z,17Z)/15:0) + Water => DG(20:4(8Z,11Z,14Z,17Z)/15:0/0:0) + Phosphate
PA(20:4(8Z,11Z,14Z,17Z)/16:0) + Water => DG(20:4(8Z,11Z,14Z,17Z)/16:0/0:0) + Phosphate
PA(20:4(8Z,11Z,14Z,17Z)/18:0) + Water => DG(20:4(8Z,11Z,14Z,17Z)/18:0/0:0) + Phosphate
PA(20:4(8Z,11Z,14Z,17Z)/20:0) + Water => DG(20:4(8Z,11Z,14Z,17Z)/20:0/0:0) + Phosphate
PA(20:4(8Z,11Z,14Z,17Z)/22:0) + Water => DG(20:4(8Z,11Z,14Z,17Z)/22:0/0:0) + Phosphate
PA(20:4(8Z,11Z,14Z,17Z)/24:0) + Water => DG(20:4(8Z,11Z,14Z,17Z)/24:0/0:0) + Phosphate
PA(20:4(8Z,11Z,14Z,17Z)/14:1(9Z)) + Water => DG(20:4(8Z,11Z,14Z,17Z)/14:1(9Z)/0:0) + Phosphate
PA(20:4(8Z,11Z,14Z,17Z)/16:1(9Z)) + Water => DG(20:4(8Z,11Z,14Z,17Z)/16:1(9Z)/0:0) + Phosphate
PA(20:4(8Z,11Z,14Z,17Z)/18:1(11Z)) + Water => DG(20:4(8Z,11Z,14Z,17Z)/18:1(11Z)/0:0) + Phosphate
PA(20:4(8Z,11Z,14Z,17Z)/18:1(9Z)) + Water => DG(20:4(8Z,11Z,14Z,17Z)/18:1(9Z)/0:0) + Phosphate
PA(20:4(8Z,11Z,14Z,17Z)/20:1(11Z)) + Water => DG(20:4(8Z,11Z,14Z,17Z)/20:1(11Z)/0:0) + Phosphate
PA(20:4(8Z,11Z,14Z,17Z)/20:3(5Z,8Z,11Z)) + Water => DG(20:4(8Z,11Z,14Z,17Z)/20:3(5Z,8Z,11Z)/0:0) + Phosphate
PA(20:4(8Z,11Z,14Z,17Z)/22:1(13Z)) + Water => DG(20:4(8Z,11Z,14Z,17Z)/22:1(13Z)/0:0) + Phosphate
PA(20:4(8Z,11Z,14Z,17Z)/24:1(15Z)) + Water => DG(20:4(8Z,11Z,14Z,17Z)/24:1(15Z)/0:0) + Phosphate
PA(20:4(8Z,11Z,14Z,17Z)/18:2(9Z,12Z)) + Water => DG(20:4(8Z,11Z,14Z,17Z)/18:2(9Z,12Z)/0:0) + Phosphate
PA(20:4(8Z,11Z,14Z,17Z)/18:3(6Z,9Z,12Z)) + Water => DG(20:4(8Z,11Z,14Z,17Z)/18:3(6Z,9Z,12Z)/0:0) + Phosphate
PA(20:4(8Z,11Z,14Z,17Z)/20:4(5Z,8Z,11Z,14Z)) + Water => DG(20:4(8Z,11Z,14Z,17Z)/20:4(5Z,8Z,11Z,14Z)/0:0) + Phosphate
PA(20:4(8Z,11Z,14Z,17Z)/22:2(13Z,16Z)) + Water => DG(20:4(8Z,11Z,14Z,17Z)/22:2(13Z,16Z)/0:0) + Phosphate
PA(20:4(8Z,11Z,14Z,17Z)/22:4(7Z,10Z,13Z,16Z)) + Water => DG(20:4(8Z,11Z,14Z,17Z)/22:4(7Z,10Z,13Z,16Z)/0:0) + Phosphate
PA(20:4(8Z,11Z,14Z,17Z)/22:5(4Z,7Z,10Z,13Z,16Z)) + Water => DG(20:4(8Z,11Z,14Z,17Z)/22:5(4Z,7Z,10Z,13Z,16Z)/0:0) + Phosphate
PA(20:4(8Z,11Z,14Z,17Z)/18:3(9Z,12Z,15Z)) + Water => DG(20:4(8Z,11Z,14Z,17Z)/18:3(9Z,12Z,15Z)/0:0) + Phosphate
PA(20:4(8Z,11Z,14Z,17Z)/18:4(6Z,9Z,12Z,15Z)) + Water => DG(20:4(8Z,11Z,14Z,17Z)/18:4(6Z,9Z,12Z,15Z)/0:0) + Phosphate
PA(20:4(8Z,11Z,14Z,17Z)/20:4(8Z,11Z,14Z,17Z)) + Water => DG(20:4(8Z,11Z,14Z,17Z)/20:4(8Z,11Z,14Z,17Z)/0:0) + Phosphate
PA(20:4(8Z,11Z,14Z,17Z)/20:5(5Z,8Z,11Z,14Z,17Z)) + Water => DG(20:4(8Z,11Z,14Z,17Z)/20:5(5Z,8Z,11Z,14Z,17Z)/0:0) + Phosphate
PA(20:4(8Z,11Z,14Z,17Z)/22:5(7Z,10Z,13Z,16Z,19Z)) + Water => DG(20:4(8Z,11Z,14Z,17Z)/22:5(7Z,10Z,13Z,16Z,19Z)/0:0) + Phosphate
PA(20:4(8Z,11Z,14Z,17Z)/22:6(4Z,7Z,10Z,13Z,16Z,19Z)) + Water => DG(20:4(8Z,11Z,14Z,17Z)/22:6(4Z,7Z,10Z,13Z,16Z,19Z)/0:0) + Phosphate
PA(20:5(5Z,8Z,11Z,14Z,17Z)/14:0) + Water => DG(20:5(5Z,8Z,11Z,14Z,17Z)/14:0/0:0) + Phosphate
PA(20:5(5Z,8Z,11Z,14Z,17Z)/15:0) + Water => DG(20:5(5Z,8Z,11Z,14Z,17Z)/15:0/0:0) + Phosphate
PA(20:5(5Z,8Z,11Z,14Z,17Z)/16:0) + Water => DG(20:5(5Z,8Z,11Z,14Z,17Z)/16:0/0:0) + Phosphate
PA(20:5(5Z,8Z,11Z,14Z,17Z)/18:0) + Water => DG(20:5(5Z,8Z,11Z,14Z,17Z)/18:0/0:0) + Phosphate
PA(20:5(5Z,8Z,11Z,14Z,17Z)/20:0) + Water => DG(20:5(5Z,8Z,11Z,14Z,17Z)/20:0/0:0) + Phosphate
PA(20:5(5Z,8Z,11Z,14Z,17Z)/22:0) + Water => DG(20:5(5Z,8Z,11Z,14Z,17Z)/22:0/0:0) + Phosphate
PA(20:5(5Z,8Z,11Z,14Z,17Z)/24:0) + Water => DG(20:5(5Z,8Z,11Z,14Z,17Z)/24:0/0:0) + Phosphate
PA(20:5(5Z,8Z,11Z,14Z,17Z)/14:1(9Z)) + Water => DG(20:5(5Z,8Z,11Z,14Z,17Z)/14:1(9Z)/0:0) + Phosphate
PA(20:5(5Z,8Z,11Z,14Z,17Z)/16:1(9Z)) + Water => DG(20:5(5Z,8Z,11Z,14Z,17Z)/16:1(9Z)/0:0) + Phosphate
PA(20:5(5Z,8Z,11Z,14Z,17Z)/18:1(11Z)) + Water => DG(20:5(5Z,8Z,11Z,14Z,17Z)/18:1(11Z)/0:0) + Phosphate
PA(20:5(5Z,8Z,11Z,14Z,17Z)/20:1(11Z)) + Water => DG(20:5(5Z,8Z,11Z,14Z,17Z)/20:1(11Z)/0:0) + Phosphate
PA(20:5(5Z,8Z,11Z,14Z,17Z)/20:3(5Z,8Z,11Z)) + Water => DG(20:5(5Z,8Z,11Z,14Z,17Z)/20:3(5Z,8Z,11Z)/0:0) + Phosphate
PA(20:5(5Z,8Z,11Z,14Z,17Z)/22:1(13Z)) + Water => DG(20:5(5Z,8Z,11Z,14Z,17Z)/22:1(13Z)/0:0) + Phosphate
PA(20:5(5Z,8Z,11Z,14Z,17Z)/24:1(15Z)) + Water => DG(20:5(5Z,8Z,11Z,14Z,17Z)/24:1(15Z)/0:0) + Phosphate
PA(20:5(5Z,8Z,11Z,14Z,17Z)/18:3(6Z,9Z,12Z)) + Water => DG(20:5(5Z,8Z,11Z,14Z,17Z)/18:3(6Z,9Z,12Z)/0:0) + Phosphate
PA(20:5(5Z,8Z,11Z,14Z,17Z)/20:4(5Z,8Z,11Z,14Z)) + Water => DG(20:5(5Z,8Z,11Z,14Z,17Z)/20:4(5Z,8Z,11Z,14Z)/0:0) + Phosphate
PA(20:5(5Z,8Z,11Z,14Z,17Z)/22:2(13Z,16Z)) + Water => DG(20:5(5Z,8Z,11Z,14Z,17Z)/22:2(13Z,16Z)/0:0) + Phosphate
PA(20:5(5Z,8Z,11Z,14Z,17Z)/22:4(7Z,10Z,13Z,16Z)) + Water => DG(20:5(5Z,8Z,11Z,14Z,17Z)/22:4(7Z,10Z,13Z,16Z)/0:0) + Phosphate
PA(20:5(5Z,8Z,11Z,14Z,17Z)/22:5(4Z,7Z,10Z,13Z,16Z)) + Water => DG(20:5(5Z,8Z,11Z,14Z,17Z)/22:5(4Z,7Z,10Z,13Z,16Z)/0:0) + Phosphate
PA(20:5(5Z,8Z,11Z,14Z,17Z)/18:4(6Z,9Z,12Z,15Z)) + Water => DG(20:5(5Z,8Z,11Z,14Z,17Z)/18:4(6Z,9Z,12Z,15Z)/0:0) + Phosphate
PA(20:5(5Z,8Z,11Z,14Z,17Z)/20:4(8Z,11Z,14Z,17Z)) + Water => DG(20:5(5Z,8Z,11Z,14Z,17Z)/20:4(8Z,11Z,14Z,17Z)/0:0) + Phosphate
PA(20:5(5Z,8Z,11Z,14Z,17Z)/20:5(5Z,8Z,11Z,14Z,17Z)) + Water => DG(20:5(5Z,8Z,11Z,14Z,17Z)/20:5(5Z,8Z,11Z,14Z,17Z)/0:0) + Phosphate
PA(20:5(5Z,8Z,11Z,14Z,17Z)/22:5(7Z,10Z,13Z,16Z,19Z)) + Water => DG(20:5(5Z,8Z,11Z,14Z,17Z)/22:5(7Z,10Z,13Z,16Z,19Z)/0:0) + Phosphate
PA(20:5(5Z,8Z,11Z,14Z,17Z)/22:6(4Z,7Z,10Z,13Z,16Z,19Z)) + Water => DG(20:5(5Z,8Z,11Z,14Z,17Z)/22:6(4Z,7Z,10Z,13Z,16Z,19Z)/0:0) + Phosphate
PA(22:5(7Z,10Z,13Z,16Z,19Z)/14:0) + Water => DG(22:5(7Z,10Z,13Z,16Z,19Z)/14:0/0:0) + Phosphate
PA(22:5(7Z,10Z,13Z,16Z,19Z)/15:0) + Water => DG(22:5(7Z,10Z,13Z,16Z,19Z)/15:0/0:0) + Phosphate
PA(22:5(7Z,10Z,13Z,16Z,19Z)/18:0) + Water => DG(22:5(7Z,10Z,13Z,16Z,19Z)/18:0/0:0) + Phosphate
PA(22:5(7Z,10Z,13Z,16Z,19Z)/20:0) + Water => DG(22:5(7Z,10Z,13Z,16Z,19Z)/20:0/0:0) + Phosphate
PA(22:5(7Z,10Z,13Z,16Z,19Z)/22:0) + Water => DG(22:5(7Z,10Z,13Z,16Z,19Z)/22:0/0:0) + Phosphate
PA(22:5(7Z,10Z,13Z,16Z,19Z)/24:0) + Water => DG(22:5(7Z,10Z,13Z,16Z,19Z)/24:0/0:0) + Phosphate
PA(22:5(7Z,10Z,13Z,16Z,19Z)/14:1(9Z)) + Water => DG(22:5(7Z,10Z,13Z,16Z,19Z)/14:1(9Z)/0:0) + Phosphate
PA(22:5(7Z,10Z,13Z,16Z,19Z)/16:1(9Z)) + Water => DG(22:5(7Z,10Z,13Z,16Z,19Z)/16:1(9Z)/0:0) + Phosphate
PA(22:5(7Z,10Z,13Z,16Z,19Z)/18:1(11Z)) + Water => DG(22:5(7Z,10Z,13Z,16Z,19Z)/18:1(11Z)/0:0) + Phosphate
PA(22:5(7Z,10Z,13Z,16Z,19Z)/20:1(11Z)) + Water => DG(22:5(7Z,10Z,13Z,16Z,19Z)/20:1(11Z)/0:0) + Phosphate
PA(22:5(7Z,10Z,13Z,16Z,19Z)/20:3(5Z,8Z,11Z)) + Water => DG(22:5(7Z,10Z,13Z,16Z,19Z)/20:3(5Z,8Z,11Z)/0:0) + Phosphate
PA(22:5(7Z,10Z,13Z,16Z,19Z)/22:1(13Z)) + Water => DG(22:5(7Z,10Z,13Z,16Z,19Z)/22:1(13Z)/0:0) + Phosphate
PA(22:5(7Z,10Z,13Z,16Z,19Z)/24:1(15Z)) + Water => DG(22:5(7Z,10Z,13Z,16Z,19Z)/24:1(15Z)/0:0) + Phosphate
PA(22:5(7Z,10Z,13Z,16Z,19Z)/18:3(6Z,9Z,12Z)) + Water => DG(22:5(7Z,10Z,13Z,16Z,19Z)/18:3(6Z,9Z,12Z)/0:0) + Phosphate
PA(22:5(7Z,10Z,13Z,16Z,19Z)/22:2(13Z,16Z)) + Water => DG(22:5(7Z,10Z,13Z,16Z,19Z)/22:2(13Z,16Z)/0:0) + Phosphate
PA(22:5(7Z,10Z,13Z,16Z,19Z)/22:4(7Z,10Z,13Z,16Z)) + Water => DG(22:5(7Z,10Z,13Z,16Z,19Z)/22:4(7Z,10Z,13Z,16Z)/0:0) + Phosphate
PA(22:5(7Z,10Z,13Z,16Z,19Z)/22:5(4Z,7Z,10Z,13Z,16Z)) + Water => DG(22:5(7Z,10Z,13Z,16Z,19Z)/22:5(4Z,7Z,10Z,13Z,16Z)/0:0) + Phosphate
PA(22:5(7Z,10Z,13Z,16Z,19Z)/18:4(6Z,9Z,12Z,15Z)) + Water => DG(22:5(7Z,10Z,13Z,16Z,19Z)/18:4(6Z,9Z,12Z,15Z)/0:0) + Phosphate
PA(22:5(7Z,10Z,13Z,16Z,19Z)/20:4(8Z,11Z,14Z,17Z)) + Water => DG(22:5(7Z,10Z,13Z,16Z,19Z)/20:4(8Z,11Z,14Z,17Z)/0:0) + Phosphate
PA(22:5(7Z,10Z,13Z,16Z,19Z)/22:6(4Z,7Z,10Z,13Z,16Z,19Z)) + Water => DG(22:5(7Z,10Z,13Z,16Z,19Z)/22:6(4Z,7Z,10Z,13Z,16Z,19Z)/0:0) + Phosphate
PA(22:6(4Z,7Z,10Z,13Z,16Z,19Z)/14:0) + Water => DG(22:6(4Z,7Z,10Z,13Z,16Z,19Z)/14:0/0:0) + Phosphate
PA(22:6(4Z,7Z,10Z,13Z,16Z,19Z)/15:0) + Water => DG(22:6(4Z,7Z,10Z,13Z,16Z,19Z)/15:0/0:0) + Phosphate
PA(22:6(4Z,7Z,10Z,13Z,16Z,19Z)/16:0) + Water => DG(22:6(4Z,7Z,10Z,13Z,16Z,19Z)/16:0/0:0) + Phosphate
PA(22:6(4Z,7Z,10Z,13Z,16Z,19Z)/20:0) + Water => DG(22:6(4Z,7Z,10Z,13Z,16Z,19Z)/20:0/0:0) + Phosphate
PA(22:6(4Z,7Z,10Z,13Z,16Z,19Z)/22:0) + Water => DG(22:6(4Z,7Z,10Z,13Z,16Z,19Z)/22:0/0:0) + Phosphate
PA(22:6(4Z,7Z,10Z,13Z,16Z,19Z)/24:0) + Water => DG(22:6(4Z,7Z,10Z,13Z,16Z,19Z)/24:0/0:0) + Phosphate
PA(22:6(4Z,7Z,10Z,13Z,16Z,19Z)/14:1(9Z)) + Water => DG(22:6(4Z,7Z,10Z,13Z,16Z,19Z)/14:1(9Z)/0:0) + Phosphate
PA(22:6(4Z,7Z,10Z,13Z,16Z,19Z)/18:1(11Z)) + Water => DG(22:6(4Z,7Z,10Z,13Z,16Z,19Z)/18:1(11Z)/0:0) + Phosphate
PA(22:6(4Z,7Z,10Z,13Z,16Z,19Z)/18:1(9Z)) + Water => DG(22:6(4Z,7Z,10Z,13Z,16Z,19Z)/18:1(9Z)/0:0) + Phosphate
PA(22:6(4Z,7Z,10Z,13Z,16Z,19Z)/20:1(11Z)) + Water => DG(22:6(4Z,7Z,10Z,13Z,16Z,19Z)/20:1(11Z)/0:0) + Phosphate
PA(22:6(4Z,7Z,10Z,13Z,16Z,19Z)/20:3(5Z,8Z,11Z)) + Water => DG(22:6(4Z,7Z,10Z,13Z,16Z,19Z)/20:3(5Z,8Z,11Z)/0:0) + Phosphate
PA(22:6(4Z,7Z,10Z,13Z,16Z,19Z)/22:1(13Z)) + Water => DG(22:6(4Z,7Z,10Z,13Z,16Z,19Z)/22:1(13Z)/0:0) + Phosphate
PA(22:6(4Z,7Z,10Z,13Z,16Z,19Z)/24:1(15Z)) + Water => DG(22:6(4Z,7Z,10Z,13Z,16Z,19Z)/24:1(15Z)/0:0) + Phosphate
PA(22:6(4Z,7Z,10Z,13Z,16Z,19Z)/18:3(6Z,9Z,12Z)) + Water => DG(22:6(4Z,7Z,10Z,13Z,16Z,19Z)/18:3(6Z,9Z,12Z)/0:0) + Phosphate
PA(22:6(4Z,7Z,10Z,13Z,16Z,19Z)/22:2(13Z,16Z)) + Water => DG(22:6(4Z,7Z,10Z,13Z,16Z,19Z)/22:2(13Z,16Z)/0:0) + Phosphate
PA(22:6(4Z,7Z,10Z,13Z,16Z,19Z)/22:4(7Z,10Z,13Z,16Z)) + Water => DG(22:6(4Z,7Z,10Z,13Z,16Z,19Z)/22:4(7Z,10Z,13Z,16Z)/0:0) + Phosphate
PA(22:6(4Z,7Z,10Z,13Z,16Z,19Z)/22:5(4Z,7Z,10Z,13Z,16Z)) + Water => DG(22:6(4Z,7Z,10Z,13Z,16Z,19Z)/22:5(4Z,7Z,10Z,13Z,16Z)/0:0) + Phosphate
PA(22:6(4Z,7Z,10Z,13Z,16Z,19Z)/18:4(6Z,9Z,12Z,15Z)) + Water => DG(22:6(4Z,7Z,10Z,13Z,16Z,19Z)/18:4(6Z,9Z,12Z,15Z)/0:0) + Phosphate
PA(22:6(4Z,7Z,10Z,13Z,16Z,19Z)/20:4(8Z,11Z,14Z,17Z)) + Water => DG(22:6(4Z,7Z,10Z,13Z,16Z,19Z)/20:4(8Z,11Z,14Z,17Z)/0:0) + Phosphate
PA(19:0/21:0) + Water => DG(19:0/21:0/0:0) + Phosphate
PA(20:0/8:0) + Water => DG(20:0/8:0/0:0) + Phosphate
PA(20:0/13:0) + Water => DG(20:0/13:0/0:0) + Phosphate
PA(19:0/22:0) + Water => DG(19:0/22:0/0:0) + Phosphate
PA(20:0/17:0) + Water => DG(20:0/17:0/0:0) + Phosphate
PA(19:0/19:0) + Water => DG(19:0/19:0/0:0) + Phosphate
PA(20:0/19:0) + Water => DG(20:0/19:0/0:0) + Phosphate
PA(20:0/10:0) + Water => DG(20:0/10:0/0:0) + Phosphate
PA(20:0/12:0) + Water => DG(20:0/12:0/0:0) + Phosphate
PA(19:0/20:0) + Water => DG(19:0/20:0/0:0) + Phosphate
PA(21:0/14:0) + Water => DG(21:0/14:0/0:0) + Phosphate
PA(21:0/10:0) + Water => DG(21:0/10:0/0:0) + Phosphate
PA(20:0/21:0) + Water => DG(20:0/21:0/0:0) + Phosphate
PA(21:0/21:0) + Water => DG(21:0/21:0/0:0) + Phosphate
PA(21:0/13:0) + Water => DG(21:0/13:0/0:0) + Phosphate
PA(21:0/12:0) + Water => DG(21:0/12:0/0:0) + Phosphate
PA(21:0/17:0) + Water => DG(21:0/17:0/0:0) + Phosphate
PA(21:0/15:0) + Water => DG(21:0/15:0/0:0) + Phosphate
PA(21:0/16:0) + Water => DG(21:0/16:0/0:0) + Phosphate
PA(21:0/8:0) + Water => DG(21:0/8:0/0:0) + Phosphate
PA(21:0/20:0) + Water => DG(21:0/20:0/0:0) + Phosphate
PA(21:0/18:0) + Water => DG(21:0/18:0/0:0) + Phosphate
PA(21:0/19:0) + Water => DG(21:0/19:0/0:0) + Phosphate
PA(21:0/22:0) + Water => DG(21:0/22:0/0:0) + Phosphate
PA(22:0/13:0) + Water => DG(22:0/13:0/0:0) + Phosphate
PA(22:0/17:0) + Water => DG(22:0/17:0/0:0) + Phosphate
PA(22:0/21:0) + Water => DG(22:0/21:0/0:0) + Phosphate
PA(22:0/19:0) + Water => DG(22:0/19:0/0:0) + Phosphate
PA(22:0/12:0) + Water => DG(22:0/12:0/0:0) + Phosphate
PA(22:0/10:0) + Water => DG(22:0/10:0/0:0) + Phosphate
PA(22:0/8:0) + Water => DG(22:0/8:0/0:0) + Phosphate
PA(10:0/12:0) + Water => DG(10:0/12:0/0:0) + Phosphate
PA(8:0/13:0) + Water => DG(8:0/13:0/0:0) + Phosphate
PA(8:0/12:0) + Water => DG(8:0/12:0/0:0) + Phosphate
PA(8:0/19:0) + Water => DG(8:0/19:0/0:0) + Phosphate
PA(8:0/16:0) + Water => DG(8:0/16:0/0:0) + Phosphate
PA(8:0/21:0) + Water => DG(8:0/21:0/0:0) + Phosphate
PA(10:0/18:0) + Water => DG(10:0/18:0/0:0) + Phosphate
PA(10:0/14:0) + Water => DG(10:0/14:0/0:0) + Phosphate
PA(8:0/17:0) + Water => DG(8:0/17:0/0:0) + Phosphate
PA(10:0/13:0) + Water => DG(10:0/13:0/0:0) + Phosphate
PA(10:0/20:0) + Water => DG(10:0/20:0/0:0) + Phosphate
PA(10:0/15:0) + Water => DG(10:0/15:0/0:0) + Phosphate
PA(10:0/17:0) + Water => DG(10:0/17:0/0:0) + Phosphate
PA(10:0/21:0) + Water => DG(10:0/21:0/0:0) + Phosphate
PA(8:0/20:0) + Water => DG(8:0/20:0/0:0) + Phosphate
PA(8:0/18:0) + Water => DG(8:0/18:0/0:0) + Phosphate
PA(8:0/14:0) + Water => DG(8:0/14:0/0:0) + Phosphate
PA(10:0/8:0) + Water => DG(10:0/8:0/0:0) + Phosphate
PA(10:0/16:0) + Water => DG(10:0/16:0/0:0) + Phosphate
PA(10:0/22:0) + Water => DG(10:0/22:0/0:0) + Phosphate
PA(8:0/22:0) + Water => DG(8:0/22:0/0:0) + Phosphate
PA(8:0/15:0) + Water => DG(8:0/15:0/0:0) + Phosphate
PA(10:0/19:0) + Water => DG(10:0/19:0/0:0) + Phosphate
PA(8:0/10:0) + Water => DG(8:0/10:0/0:0) + Phosphate
PA(10:0/a-13:0) + Water => DG(10:0/a-13:0/0:0) + Phosphate
PA(10:0/a-15:0) + Water => DG(10:0/a-15:0/0:0) + Phosphate
PA(10:0/a-17:0) + Water => DG(10:0/a-17:0/0:0) + Phosphate
PA(10:0/a-21:0) + Water => DG(10:0/a-21:0/0:0) + Phosphate
PA(10:0/a-25:0) + Water => DG(10:0/a-25:0/0:0) + Phosphate
PA(10:0/i-12:0) + Water => DG(10:0/i-12:0/0:0) + Phosphate
PA(10:0/i-13:0) + Water => DG(10:0/i-13:0/0:0) + Phosphate
PA(10:0/i-14:0) + Water => DG(10:0/i-14:0/0:0) + Phosphate
PA(10:0/i-15:0) + Water => DG(10:0/i-15:0/0:0) + Phosphate
PA(10:0/i-16:0) + Water => DG(10:0/i-16:0/0:0) + Phosphate
PA(10:0/i-17:0) + Water => DG(10:0/i-17:0/0:0) + Phosphate
PA(10:0/i-18:0) + Water => DG(10:0/i-18:0/0:0) + Phosphate
PA(10:0/i-19:0) + Water => DG(10:0/i-19:0/0:0) + Phosphate
PA(10:0/i-20:0) + Water => DG(10:0/i-20:0/0:0) + Phosphate
PA(10:0/i-21:0) + Water => DG(10:0/i-21:0/0:0) + Phosphate
PA(10:0/i-22:0) + Water => DG(10:0/i-22:0/0:0) + Phosphate
PA(10:0/i-24:0) + Water => DG(10:0/i-24:0/0:0) + Phosphate
PA(14:0/20:2(11Z,14Z)) + Water => DG(14:0/20:2(11Z,14Z)/0:0) + Phosphate
PA(14:0/20:3(8Z,11Z,14Z)) + Water => DG(14:0/20:3(8Z,11Z,14Z)/0:0) + Phosphate
PA(14:1(9Z)/20:2(11Z,14Z)) + Water => DG(14:1(9Z)/20:2(11Z,14Z)/0:0) + Phosphate
PA(14:1(9Z)/20:3(8Z,11Z,14Z)) + Water => DG(14:1(9Z)/20:3(8Z,11Z,14Z)/0:0) + Phosphate
PA(15:0/20:2(11Z,14Z)) + Water => DG(15:0/20:2(11Z,14Z)/0:0) + Phosphate
PA(15:0/20:3(8Z,11Z,14Z)) + Water => DG(15:0/20:3(8Z,11Z,14Z)/0:0) + Phosphate
PA(16:0/20:2(11Z,14Z)) + Water => DG(16:0/20:2(11Z,14Z)/0:0) + Phosphate
PA(16:0/20:3(8Z,11Z,14Z)) + Water => DG(16:0/20:3(8Z,11Z,14Z)/0:0) + Phosphate
PA(16:1(9Z)/20:2(11Z,14Z)) + Water => DG(16:1(9Z)/20:2(11Z,14Z)/0:0) + Phosphate
PA(16:1(9Z)/20:3(8Z,11Z,14Z)) + Water => DG(16:1(9Z)/20:3(8Z,11Z,14Z)/0:0) + Phosphate
PA(18:0/20:2(11Z,14Z)) + Water => DG(18:0/20:2(11Z,14Z)/0:0) + Phosphate
PA(18:0/20:3(8Z,11Z,14Z)) + Water => DG(18:0/20:3(8Z,11Z,14Z)/0:0) + Phosphate
PA(18:1(11Z)/20:2(11Z,14Z)) + Water => DG(18:1(11Z)/20:2(11Z,14Z)/0:0) + Phosphate
PA(18:1(11Z)/20:3(8Z,11Z,14Z)) + Water => DG(18:1(11Z)/20:3(8Z,11Z,14Z)/0:0) + Phosphate
PA(18:1(9Z)/20:2(11Z,14Z)) + Water => DG(18:1(9Z)/20:2(11Z,14Z)/0:0) + Phosphate
PA(18:1(9Z)/20:3(8Z,11Z,14Z)) + Water => DG(18:1(9Z)/20:3(8Z,11Z,14Z)/0:0) + Phosphate
PA(18:2(9Z,12Z)/20:2(11Z,14Z)) + Water => DG(18:2(9Z,12Z)/20:2(11Z,14Z)/0:0) + Phosphate
PA(18:2(9Z,12Z)/20:3(8Z,11Z,14Z)) + Water => DG(18:2(9Z,12Z)/20:3(8Z,11Z,14Z)/0:0) + Phosphate
PA(18:3(6Z,9Z,12Z)/20:2(11Z,14Z)) + Water => DG(18:3(6Z,9Z,12Z)/20:2(11Z,14Z)/0:0) + Phosphate
PA(18:3(6Z,9Z,12Z)/20:3(8Z,11Z,14Z)) + Water => DG(18:3(6Z,9Z,12Z)/20:3(8Z,11Z,14Z)/0:0) + Phosphate
PA(18:3(9Z,12Z,15Z)/20:2(11Z,14Z)) + Water => DG(18:3(9Z,12Z,15Z)/20:2(11Z,14Z)/0:0) + Phosphate
PA(18:3(9Z,12Z,15Z)/20:3(8Z,11Z,14Z)) + Water => DG(18:3(9Z,12Z,15Z)/20:3(8Z,11Z,14Z)/0:0) + Phosphate
PA(18:4(6Z,9Z,12Z,15Z)/20:2(11Z,14Z)) + Water => DG(18:4(6Z,9Z,12Z,15Z)/20:2(11Z,14Z)/0:0) + Phosphate
PA(18:4(6Z,9Z,12Z,15Z)/20:3(8Z,11Z,14Z)) + Water => DG(18:4(6Z,9Z,12Z,15Z)/20:3(8Z,11Z,14Z)/0:0) + Phosphate
PA(19:0/a-21:0) + Water => DG(19:0/a-21:0/0:0) + Phosphate
PA(19:0/a-25:0) + Water => DG(19:0/a-25:0/0:0) + Phosphate
PA(19:0/i-20:0) + Water => DG(19:0/i-20:0/0:0) + Phosphate
PA(19:0/i-21:0) + Water => DG(19:0/i-21:0/0:0) + Phosphate
PA(19:0/i-22:0) + Water => DG(19:0/i-22:0/0:0) + Phosphate
PA(19:0/i-24:0) + Water => DG(19:0/i-24:0/0:0) + Phosphate
PA(20:0/20:2(11Z,14Z)) + Water => DG(20:0/20:2(11Z,14Z)/0:0) + Phosphate
PA(20:0/20:3(8Z,11Z,14Z)) + Water => DG(20:0/20:3(8Z,11Z,14Z)/0:0) + Phosphate
PA(20:0/a-13:0) + Water => DG(20:0/a-13:0/0:0) + Phosphate

Enzyme or complex: Phosphatidate phosphatase (Phosphatidate phosphatase LPIN1, LPIN1, UniProt Q14693) (part 3 of 4)